A KEGG organism pathway
Organism: Pseudomonas sp. SD17-1 (Prokaryotes > Bacteria > other Gammaproteobacteria > Pseudomonas)
Genes are placed on KEGG's reference pathway by orthology. The organism may not use every step.
Only part of this genome's gene assignments is listed here.

## Genes
  rplK (N0B28_23680): large subunit ribosomal protein L11 [K02867]
  rplN (N0B28_23575): large subunit ribosomal protein L14 [K02874]
  rplP (N0B28_23590): large subunit ribosomal protein L16 [K02878]
  rplX (N0B28_23570): large subunit ribosomal protein L24 [K02895]
  rpmB (N0B28_25645): large subunit ribosomal protein L28 [K02902]
  rplC (N0B28_23625): large subunit ribosomal protein L3 [K02906]
  rpmG (N0B28_25640): large subunit ribosomal protein L33 [K02913]
  rpmJ (N0B28_23520): large subunit ribosomal protein L36 [K02919]
  rplI (N0B28_02405): large subunit ribosomal protein L9 [K02939]
  rpsA (N0B28_19235): small subunit ribosomal protein S1 [K02945]
  rpsL (N0B28_23650): small subunit ribosomal protein S12 [K02950]
  rpsS (N0B28_23605): small subunit ribosomal protein S19 [K02965]
  rpsB (N0B28_06150): small subunit ribosomal protein S2 [K02967]
  rpsC (N0B28_23595): 30S ribosomal protein S3 [K02982]
  rpsF (N0B28_02390): small subunit ribosomal protein S6 [K02990]
  rpsG (N0B28_23645): small subunit ribosomal protein S7 [K02992]
  rpsH (N0B28_23555): small subunit ribosomal protein S8 [K02994]
  rpsI (N0B28_21505): small subunit ribosomal protein S9 [K02996]

This pathway is Ribosome - Pseudomonas sp. SD17-1.
KEGG pathway psdd03010
Class: Genetic Information Processing > Translation
